Fatty acid synthesis in Staphylococcus equorum KS1039
Subsystem of EMBL GEMs Staphylococcus equorum KS1039, a genome-scale metabolic model of Staphylococcus equorum KS1039. It holds 3 reactions and 2 genes.
The model file names no subsystems; reactions are grouped by the subsystem or pathway that their identifiers have in BiGG, VMH, KEGG or MetaCyc, so a group may be only a fragment of its pathway.

- Acetyl-CoA + 23 H+ + 8 Malonyl-CoA + 16 NADPH → 8 CO2 + 9 CoA + 7 H2O + 16 NADP+ + Octadecanoate (n-C18:0) in the cytosol. B-ketoacyl synthetase (octadecanoate) (EC 2.3.1.41), encoded by WP_056935424.1 and WP_056935425.1.
- Acetyl-CoA + 22 H+ + 8 Malonyl-CoA + 15 NADPH → 8 CO2 + 9 CoA + 7 H2O + 15 NADP+ + Octadecenoate (n-C18:1) in the cytosol. B-ketoacyl synthetase (n-C18:1), encoded by WP_056935424.1 and WP_056935425.1.
- Acetyl-CoA + 19 H+ + 7 Malonyl-CoA + 13 NADPH → 7 CO2 + 8 CoA + 6 H2O + Hexadecenoate (n-C16:1) + 13 NADP+ in the cytosol. B-ketoacyl synthetase (n-C16:1), encoded by WP_056935424.1 and WP_056935425.1.

Genes: WP_056935424.1, WP_056935425.1